One subsystem of Model Exported from COBRA Toolbox (emilpaulitz/PCM), a genome-scale metabolic model of an organism or community that the file does not name: 4 reactions and 2 genes.

1. (S)-malate:NAD+ oxidoreductase, EC 1.1.1.37
   Malate + NAD+ + 0.0020638 prot_G00904 → NADH + Oxaloacetate + H+, proton  (chloroplast)
   Genes: ATKyr_1_3G42910

2. (S)-malate:NAD+ oxidoreductase (reversible), EC 1.1.1.37
   NADH + Oxaloacetate + H+, proton + 0.00214358 prot_G00904 → Malate + NAD+  (chloroplast)
   Genes: ATKyr_1_3G42910

3. (S)-malate:NADP+ oxidoreductase, EC 1.1.1.82
   NADP+ + Malate + 0.00736568 prot_G01401 → NADPH + Oxaloacetate + H+, proton  (chloroplast)
   Genes: ATKyr_1_5G57140

4. (S)-malate:NADP+ oxidoreductase (reversible), EC 1.1.1.82
   NADPH + Oxaloacetate + H+, proton + 0.00736568 prot_G01401 → NADP+ + Malate  (chloroplast)
   Genes: ATKyr_1_5G57140

Genes: ATKyr_1_3G42910, ATKyr_1_5G57140

Subsystem: MetaCyc:malate-oxaloacetate shuttle II